Glyoxylate and dicarboxylate metabolism - Stenotrophomonas sp. SBJS02
KEGG pathway stej00630
Organism: Stenotrophomonas sp. SBJS02 (Prokaryotes > Bacteria > other Gammaproteobacteria > Stenotrophomonas)
The steps and any description are KEGG's general ones. This genome's genes are matched to them by orthology.
Class: Metabolism > Carbohydrate metabolism

Glyoxylate cycle (module M00012, complete in this genome):
1. Acetyl-CoA + Oxaloacetate <=> Citrate. Citrate + CoA <=> Acetyl-CoA + H2O + Oxaloacetate (R00351, EC 2.3.3.1, 2.3.3.5). Catalysed by citrate synthase: FQS62_018005; 2-methylcitrate synthase: prpC (FQS62_016780).
2. Citrate <=> cis-Aconitate. Citrate <=> cis-Aconitate + H2O (R01325, EC 4.2.1.3). Catalysed by aconitate hydratase 2 / 2-methylisocitrate dehydratase: acnB (FQS62_010350); aconitate hydratase A / 2-methylisocitrate dehydratase: acnA (FQS62_010335).
3. cis-Aconitate <=> Isocitrate. Isocitrate <=> cis-Aconitate + H2O (R01900, EC 4.2.1.3). Catalysed by aconitate hydratase 2 / 2-methylisocitrate dehydratase: acnB; aconitate hydratase A / 2-methylisocitrate dehydratase: acnA.
4. Isocitrate => Glyoxylate. Isocitrate <=> Succinate + Glyoxylate (R00479, EC 4.1.3.1). Catalysed by isocitrate/methylisocitrate lyase: aceA (FQS62_001080).
5. Acetyl-CoA + Glyoxylate <=> (S)-Malate. (S)-Malate + CoA <=> Acetyl-CoA + H2O + Glyoxylate (R00472, EC 2.3.3.9). Catalysed by malate synthase: aceB (FQS62_001075).
6. (S)-Malate <=> Oxaloacetate. (S)-Malate + NAD+ <=> Oxaloacetate + NADH + H+ (R00342, EC 1.1.1.37). Catalysed by malate dehydrogenase: FQS62_004210.

Further reactions:
  Acetyl-CoA => Acetoacetyl-CoA. 2 Acetyl-CoA <=> CoA + Acetoacetyl-CoA (R00238, EC 2.3.1.9). Catalysed by acetyl-CoA C-acetyltransferase: FQS62_000765, FQS62_016425.
  Acetoacetyl-CoA => (R)-3-Hydroxybutanoyl-CoA. (R)-3-Hydroxybutanoyl-CoA + NADP+ <=> Acetoacetyl-CoA + NADPH + H+ (R01977, EC 1.1.1.36). Catalysed by acetoacetyl-CoA reductase: phbB (FQS62_015380), phbB (FQS62_018580).
  2-Phosphoglycolate => Glycolate. 2-Phosphoglycolate + H2O <=> Glycolate + Orthophosphate (R01334, EC 3.1.3.18). Catalysed by phosphoglycolate phosphatase: gph (FQS62_002520), FQS62_017820.
  Hydrogen peroxide => Oxygen. 2 Hydrogen peroxide <=> Oxygen + 2 H2O (R00009, EC 1.11.1.6). Catalysed by catalase: FQS62_001485, FQS62_006245, FQS62_016665.
  Glycine => L-Serine. 5,10-Methylenetetrahydrofolate + Glycine + H2O <=> Tetrahydrofolate + L-Serine (R00945, EC 2.1.2.1). Catalysed by glycine hydroxymethyltransferase: FQS62_003125.
  Hydroxypyruvate => D-Glycerate. D-Glycerate + NAD+ <=> Hydroxypyruvate + NADH + H+ (R01388, EC 1.1.1.81). Catalysed by glyoxylate/hydroxypyruvate/2-ketogluconate reductase: FQS62_015930.
  Hydroxypyruvate => D-Glycerate. D-Glycerate + NADP+ <=> Hydroxypyruvate + NADPH + H+ (R01392, EC 1.1.1.79, 1.1.1.81). Catalysed by glyoxylate/hydroxypyruvate/2-ketogluconate reductase: FQS62_015930.
  D-Glycerate => 3-Phospho-D-glycerate. ATP + D-Glycerate <=> ADP + 3-Phospho-D-glycerate (R01514, EC 2.7.1.31). Catalysed by D-glycerate 3-kinase: FQS62_016810.
  Glycine => Ammonia. Glycine + Tetrahydrofolate + NAD+ <=> 5,10-Methylenetetrahydrofolate + Ammonia + CO2 + NADH + H+ (R01221, EC 1.4.1.27). Catalysed by glycine cleavage system P protein (glycine dehydrogenase): gcvP (FQS62_016645); dihydrolipoyl dehydrogenase: lpdA (FQS62_014770), lpdA (FQS62_019420); glycine cleavage system T protein (aminomethyltransferase): gcvT (FQS62_017010); glycine cleavage system H protein: gcvH (FQS62_017005).
  Formate <=> CO2. Formate + NAD+ <=> H+ + CO2 + NADH (R00519, EC 1.17.1.9). Catalysed by formate dehydrogenase major subunit: fdnG (FQS62_018045); formate dehydrogenase iron-sulfur subunit: fdxH (FQS62_018050); formate dehydrogenase subunit gamma: FQS62_018055.
  Glycolate <=> Glyoxylate. Glycolate + NADP+ <=> Glyoxylate + NADPH + H+ (R00465, EC 1.1.1.79). Catalysed by glyoxylate/hydroxypyruvate/2-ketogluconate reductase: FQS62_015930.
  L-Glutamate => L-Glutamine. ATP + L-Glutamate + Ammonia <=> ADP + Orthophosphate + L-Glutamine (R00253, EC 6.3.1.2). Catalysed by glutamine synthetase: glnA (FQS62_000705), FQS62_007615.
  Hydroxypyruvate <=> 2-Hydroxy-3-oxopropanoate (R01394, EC 5.3.1.22). Catalysed by hydroxypyruvate isomerase: FQS62_005570.
  Acetate => Acetyl-CoA. ATP + Acetate + CoA <=> AMP + Diphosphate + Acetyl-CoA (R00235, EC 6.2.1.1). Catalysed by acetyl-CoA synthetase: acs (FQS62_021830).
  4-Hydroxy-2-oxoglutarate <=> Pyruvate + Glyoxylate (R00470, EC 4.1.3.42). Catalysed by 2-dehydro-3-deoxyphosphogluconate aldolase / (4S)-4-hydroxy-2-oxoglutarate aldolase: eda (FQS62_000350), eda (FQS62_008630).
  N-Formylderivatives => Formate. N-Formyl-L-glutamate + H2O <=> Formate + L-Glutamate (R00525, EC 3.5.1.68). Catalysed by N-formylglutamate deformylase: hutG (FQS62_014380).
  N-Formylderivatives => Formate. 10-Formyltetrahydrofolate + H2O <=> Formate + Tetrahydrofolate (R00944, EC 3.5.1.10). Catalysed by formyltetrahydrofolate deformylase: purU (FQS62_001190).

Modules complete in this genome:
  Glyoxylate cycle (M00012)
  Glycine cleavage system (M00621)
